Cardiolipin Biosynthesis CL(16:1(9Z)/22:5(4Z,7Z,10Z,13Z,16Z)/18:2(9Z,12Z)/18:2(9Z,12Z)) (SMP0078019, PW079035)

Organism: Bos taurus
Category: Metabolic

Summary:
Cardiolipin (CL) is an important component of the inner mitochondrial membrane where it constitutes about 20% of the total lipid composition. It is essential for the optimal function of numerous enzymes that are involved in mitochondrial energy metabolism. (Wikipedia) Cardiolipin biosynthesis occurs mainly in the mitochondria, but there also exists an alternative synthesis route for CDP-diacylglycerol that takes place in the endoplasmic reticulum. This second route may supplement this pathway. All membrane-localized enzymes are coloured dark green in the image. First, dihydroxyacetone phosphate (or glycerone phosphate) from glycolysis is used by the cytosolic enzyme glycerol-3-phosphate dehydrogenase [NAD(+)] to synthesize sn-glycerol 3-phosphate. Second, the mitochondrial outer membrane enzyme glycerol-3-phosphate acyltransferase esterifies an acyl-group to the sn-1 position of sn-glycerol 3-phosphate to form 1-acyl-sn-glycerol 3-phosphate (lysophosphatidic acid or LPA). Third, the enzyme 1-acyl-sn-glycerol-3-phosphate acyltransferase converts LPA into phosphatidic acid (PA or 1,2-diacyl-sn-glycerol 3-phosphate) by esterifying an acyl-group to the sn-2 position of the glycerol backbone. PA is then transferred to the inner mitochondrial membrane to continue cardiolipin synthesis. Fourth, magnesium-dependent phosphatidate cytidylyltransferase catalyzes the conversion of PA into CDP-diacylglycerol. Fifth, CDP-diacylglycerol--glycerol-3-phosphate 3-phosphatidyltransferase synthesizes phosphatidylglycerophosphate (PGP). Sixth, phosphatidylglycerophosphatase and protein-tyrosine phosphatase dephosphorylates PGP to form phosphatidylglycerol (PG). Last, cardiolipin synthase catalyzes the synthesis of cardiolipin by transferring a phosphatidyl group from a second CDP-diacylglycerol to PG. It requires a divalent metal cation cofactor.

Reactions:
1. NADH + Dihydroxyacetone phosphate + Hydrogen Ion => NAD + Glycerol 3-phosphate; catalysed by Glycerol-3-phosphate dehydrogenase [NAD(+)], cytoplasmic (GPD1)
2. Palmitoleyl-CoA + Glycerol 3-phosphate => Coenzyme A + LPA(16:1(9Z)/0:0); catalysed by Dihydroxyacetone phosphate acyltransferase (GNPAT)
3. Osbondoyl-CoA + LPA(16:1(9Z)/0:0) => PA(16:1(9Z)/22:5(4Z,7Z,10Z,13Z,16Z)) + Coenzyme A; catalysed by 1-acyl-sn-glycerol-3-phosphate acyltransferase delta (AGPAT4)
4. Transport: PA(16:1(9Z)/22:5(4Z,7Z,10Z,13Z,16Z)) [Mitochondrial Outer Membrane] => PA(16:1(9Z)/22:5(4Z,7Z,10Z,13Z,16Z)) [Mitochondrial Inner Membrane]
5. PA(16:1(9Z)/22:5(4Z,7Z,10Z,13Z,16Z)) + Cytidine triphosphate => Pyrophosphate + CDP-DG(16:1(9Z)/22:5(4Z,7Z,10Z,13Z,16Z)); catalysed by Phosphatidate cytidylyltransferase 2 (CDS2); EC 2.7.7.41
6. Glycerol 3-phosphate + CDP-DG(16:1(9Z)/22:5(4Z,7Z,10Z,13Z,16Z)) => Cytidine monophosphate + PGP(16:1(9Z)/22:5(4Z,7Z,10Z,13Z,16Z)); catalysed by CDP-diacylglycerol--glycerol-3-phosphate 3-phosphatidyltransferase, mitochondrial (PGS1); EC 2.7.8.5
7. PGP(16:1(9Z)/22:5(4Z,7Z,10Z,13Z,16Z)) + Water => PG(16:1(9Z)/22:5(4Z,7Z,10Z,13Z,16Z)) + Phosphate; catalysed by Protein tyrosine phosphatase, mitochondrial 1 (PTPMT1)
8. CDP-DG(18:2(9Z,12Z)/18:2(9Z,12Z)) + PG(16:1(9Z)/22:5(4Z,7Z,10Z,13Z,16Z)) => Cytidine monophosphate + CL(16:1(9Z)/22:5(4Z,7Z,10Z,13Z,16Z)/18:2(9Z,12Z)/18:2(9Z,12Z)); catalysed by CRLS1 protein (CRLS1)

Linked pathways:
Glycolysis via Dihydroxyacetone phosphate

Proteins:
Glycerol-3-phosphate dehydrogenase [NAD(+)], cytoplasmic (GPD1, Q5EA88); Phosphatidate cytidylyltransferase 2 (CDS2, A0JNC1); Dihydroxyacetone phosphate acyltransferase (GNPAT, A4IF87); CDP-diacylglycerol--glycerol-3-phosphate 3-phosphatidyltransferase, mitochondrial (PGS1, Q2KJ28); CRLS1 protein (CRLS1, A5PJS7); Protein tyrosine phosphatase, mitochondrial 1 (PTPMT1, Q2NKZ7); 1-acyl-sn-glycerol-3-phosphate acyltransferase delta (AGPAT4, Q5E9R2)

Metabolites:
CDP-DG(16:1(9Z)/22:5(4Z,7Z,10Z,13Z,16Z)); CDP-DG(18:2(9Z,12Z)/18:2(9Z,12Z)); CL(16:1(9Z)/22:5(4Z,7Z,10Z,13Z,16Z)/18:2(9Z,12Z)/18:2(9Z,12Z)); Coenzyme A; Cytidine monophosphate; Cytidine triphosphate; Dihydroxyacetone phosphate; Glycerol 3-phosphate; Hydrogen Ion; LPA(16:1(9Z)/0:0); NAD; NADH; Osbondoyl-CoA; PA(16:1(9Z)/22:5(4Z,7Z,10Z,13Z,16Z)); PG(16:1(9Z)/22:5(4Z,7Z,10Z,13Z,16Z)); PGP(16:1(9Z)/22:5(4Z,7Z,10Z,13Z,16Z)); Palmitoleyl-CoA; Phosphate; Pyrophosphate; Water